Biosynthesis of secondary metabolites - Streptomyces globosus (part 1 of 3)
KEGG pathway sgz01110
Organism: Streptomyces globosus (Prokaryotes > Bacteria > Actinomycetota > Streptomyces)
Genes are placed on KEGG's reference pathway by orthology. The organism may not use every step.
Class: Pathway map

Valine/isoleucine biosynthesis, pyruvate => valine / 2-oxobutanoate => isoleucine (module M00019, complete in this genome)
Step 1: Pyruvate <=> (S)-2-Acetolactate. (S)-2-Acetolactate + CO2 <=> 2 Pyruvate (R00226, EC 2.2.1.6). Catalysed by acetolactate synthase I/II/III large subunit: C0216_06340, C0216_26115; acetolactate synthase I/III small subunit: C0216_06345.
Step 2: (S)-2-Acetolactate <=> 3-Hydroxy-3-methyl-2-oxobutanoic acid (R05071, EC 1.1.1.86). Catalysed by ketol-acid reductoisomerase: C0216_06350.
Step 3: 3-Hydroxy-3-methyl-2-oxobutanoic acid <=> (R)-2,3-Dihydroxy-3-methylbutanoate. (R)-2,3-Dihydroxy-3-methylbutanoate + NADP+ <=> 3-Hydroxy-3-methyl-2-oxobutanoic acid + NADPH + H+ (R04440, EC 1.1.1.86). Catalysed by ketol-acid reductoisomerase: C0216_06350.
  Alternative to steps 2-3: (S)-2-Acetolactate => (R)-2,3-Dihydroxy-3-methylbutanoate. (R)-2,3-Dihydroxy-3-methylbutanoate + NADP+ <=> (S)-2-Acetolactate + NADPH + H+ (R04439, EC 1.1.1.86). Catalysed by ketol-acid reductoisomerase: C0216_06350.
Step 4: (R)-2,3-Dihydroxy-3-methylbutanoate <=> 3-Methyl-2-oxobutanoic acid. (R)-2,3-Dihydroxy-3-methylbutanoate <=> 3-Methyl-2-oxobutanoic acid + H2O (R04441, EC 4.2.1.9). Catalysed by dihydroxy-acid dehydratase: C0216_02025.
Step 5: 3-Methyl-2-oxobutanoic acid <=> L-Valine. L-Valine + 2-Oxoglutarate <=> 3-Methyl-2-oxobutanoic acid + L-Glutamate (R01214, EC 2.6.1.42). Catalysed by branched-chain amino acid aminotransferase: C0216_06400, C0216_21130.
Step 6: New starting compound: 2-Oxobutanoate <=> (S)-2-Aceto-2-hydroxybutanoate. Pyruvate + 2-Oxobutanoate <=> (S)-2-Aceto-2-hydroxybutanoate + CO2 (R08648, EC 2.2.1.6). Catalysed by acetolactate synthase I/II/III large subunit: C0216_06340, C0216_26115; acetolactate synthase I/III small subunit: C0216_06345.
Step 7: (S)-2-Aceto-2-hydroxybutanoate <=> (R)-3-Hydroxy-3-methyl-2-oxopentanoate (R05069, EC 1.1.1.86). Catalysed by ketol-acid reductoisomerase: C0216_06350.
Step 8: (R)-3-Hydroxy-3-methyl-2-oxopentanoate <=> (R)-2,3-Dihydroxy-3-methylpentanoate. (R)-2,3-Dihydroxy-3-methylpentanoate + NADP+ <=> (R)-3-Hydroxy-3-methyl-2-oxopentanoate + NADPH + H+ (R05068, EC 1.1.1.86). Catalysed by ketol-acid reductoisomerase: C0216_06350.
Step 9: (R)-2,3-Dihydroxy-3-methylpentanoate <=> (S)-3-Methyl-2-oxopentanoic acid. (R)-2,3-Dihydroxy-3-methylpentanoate <=> (S)-3-Methyl-2-oxopentanoic acid + H2O (R05070, EC 4.2.1.9). Catalysed by dihydroxy-acid dehydratase: C0216_02025.
Step 10: (S)-3-Methyl-2-oxopentanoic acid <=> L-Isoleucine. L-Isoleucine + 2-Oxoglutarate <=> (S)-3-Methyl-2-oxopentanoic acid + L-Glutamate (R02199, EC 2.6.1.42). Catalysed by branched-chain amino acid aminotransferase: C0216_06400, C0216_21130.

Histidine biosynthesis, PRPP => histidine (module M00026, complete in this genome)
Step 1: 5-Phospho-alpha-D-ribose 1-diphosphate <=> 1-(5-Phospho-D-ribosyl)-ATP. 1-(5-Phospho-D-ribosyl)-ATP + Diphosphate <=> ATP + 5-Phospho-alpha-D-ribose 1-diphosphate (R01071, EC 2.4.2.17). Catalysed by ATP phosphoribosyltransferase: C0216_20585.
Step 2: 1-(5-Phospho-D-ribosyl)-ATP <=> Phosphoribosyl-AMP. 1-(5-Phospho-D-ribosyl)-ATP + H2O <=> Phosphoribosyl-AMP + Diphosphate (R04035, EC 3.6.1.31). Catalysed by phosphoribosyl-ATP pyrophosphohydrolase: C0216_20590.
Step 3: Phosphoribosyl-AMP <=> 5-(5-Phospho-D-ribosylaminoformimino)-1-(5-phosphoribosyl)-imidazole-4-carboxamide. Phosphoribosyl-AMP + H2O <=> 5-(5-Phospho-D-ribosylaminoformimino)-1-(5-phosphoribosyl)-imidazole-4-carboxamide (R04037, EC 3.5.4.19). Catalysed by phosphoribosyl-AMP cyclohydrolase: C0216_23265.
Step 4: 5-(5-Phospho-D-ribosylaminoformimino)-1-(5-phosphoribosyl)-imidazole-4-carboxamide <=> N-(5'-Phospho-D-1'-ribulosylformimino)-5-amino-1-(5''-phospho-D-ribosyl)-4-imidazolecarboxamide (R04640, EC 5.3.1.16). Catalysed by phosphoribosyl isomerase A: C0216_23285.
Step 5: N-(5'-Phospho-D-1'-ribulosylformimino)-5-amino-1-(5''-phospho-D-ribosyl)-4-imidazolecarboxamide <=> D-erythro-1-(Imidazol-4-yl)glycerol 3-phosphate. N-(5'-Phospho-D-1'-ribulosylformimino)-5-amino-1-(5''-phospho-D-ribosyl)-4-imidazolecarboxamide + L-Glutamine <=> D-erythro-1-(Imidazol-4-yl)glycerol 3-phosphate + 1-(5'-Phosphoribosyl)-5-amino-4-imidazolecarboxamide + L-Glutamate (R04558, EC 4.3.2.10). Catalysed by imidazole glycerol-phosphate synthase subunit HisF: C0216_23275; imidazole glycerol-phosphate synthase subunit HisH: C0216_23290.
Step 6: D-erythro-1-(Imidazol-4-yl)glycerol 3-phosphate <=> 3-(Imidazol-4-yl)-2-oxopropyl phosphate. D-erythro-1-(Imidazol-4-yl)glycerol 3-phosphate <=> 3-(Imidazol-4-yl)-2-oxopropyl phosphate + H2O (R03457, EC 4.2.1.19). Catalysed by imidazoleglycerol-phosphate dehydratase: C0216_23295.
Step 7: 3-(Imidazol-4-yl)-2-oxopropyl phosphate <=> L-Histidinol phosphate. L-Histidinol phosphate + 2-Oxoglutarate <=> 3-(Imidazol-4-yl)-2-oxopropyl phosphate + L-Glutamate (R03243, EC 2.6.1.9). Catalysed by histidinol-phosphate aminotransferase: C0216_22550, C0216_23300, hisC (C0216_30255).
Step 8: L-Histidinol phosphate <=> L-Histidinol. L-Histidinol phosphate + H2O <=> L-Histidinol + Orthophosphate (R03013, EC 3.1.3.15). Catalysed by histidinol-phosphatase: hisN (C0216_04965).
Step 9: L-Histidinol <=> L-Histidinal. L-Histidinol + NAD+ <=> L-Histidinal + NADH + H+ (R03012, EC 1.1.1.23). Catalysed by histidinol dehydrogenase: hisD (C0216_23305).
Step 10: L-Histidinal <=> L-Histidine. L-Histidinal + H2O + NAD+ <=> L-Histidine + NADH + H+ (R01163, EC 1.1.1.23). Catalysed by histidinol dehydrogenase: hisD.

C5 isoprenoid biosynthesis, non-mevalonate pathway (module M00096, complete in this genome)
Step 1: D-Glyceraldehyde 3-phosphate + Pyruvate <=> 1-Deoxy-D-xylulose 5-phosphate. Pyruvate + D-Glyceraldehyde 3-phosphate <=> 1-Deoxy-D-xylulose 5-phosphate + CO2 (R05636, EC 2.2.1.7). Catalysed by 1-deoxy-D-xylulose-5-phosphate synthase: dxs (C0216_08890).
Step 2: 1-Deoxy-D-xylulose 5-phosphate <=> 2-C-Methyl-D-erythritol 4-phosphate. 2-C-Methyl-D-erythritol 4-phosphate + NADP+ <=> 1-Deoxy-D-xylulose 5-phosphate + NADPH + H+ (R05688, EC 1.1.1.267). Catalysed by 1-deoxy-D-xylulose-5-phosphate reductoisomerase: C0216_07050.
Step 3: 2-C-Methyl-D-erythritol 4-phosphate <=> 4-(Cytidine 5'-diphospho)-2-C-methyl-D-erythritol. 2-C-Methyl-D-erythritol 4-phosphate + CTP <=> 4-(Cytidine 5'-diphospho)-2-C-methyl-D-erythritol + Diphosphate (R05633, EC 2.7.7.60). Catalysed by 2-C-methyl-D-erythritol 4-phosphate cytidylyltransferase: C0216_28965.
Step 4: 4-(Cytidine 5'-diphospho)-2-C-methyl-D-erythritol <=> 2-Phospho-4-(cytidine 5'-diphospho)-2-C-methyl-D-erythritol. 4-(Cytidine 5'-diphospho)-2-C-methyl-D-erythritol + ATP <=> 2-Phospho-4-(cytidine 5'-diphospho)-2-C-methyl-D-erythritol + ADP (R05634, EC 2.7.1.148). Catalysed by 4-diphosphocytidyl-2-C-methyl-D-erythritol kinase: C0216_27530.
Step 5: 2-Phospho-4-(cytidine 5'-diphospho)-2-C-methyl-D-erythritol <=> 2-C-Methyl-D-erythritol 2,4-cyclodiphosphate. 2-Phospho-4-(cytidine 5'-diphospho)-2-C-methyl-D-erythritol <=> 2-C-Methyl-D-erythritol 2,4-cyclodiphosphate + CMP (R05637, EC 4.6.1.12). Catalysed by 2-C-methyl-D-erythritol 2,4-cyclodiphosphate synthase: C0216_28960.
Step 6: 2-C-Methyl-D-erythritol 2,4-cyclodiphosphate <=> 1-Hydroxy-2-methyl-2-butenyl 4-diphosphate. 2-C-Methyl-D-erythritol 2,4-cyclodiphosphate + 2 Reduced ferredoxin <=> 1-Hydroxy-2-methyl-2-butenyl 4-diphosphate + H2O + 2 Oxidized ferredoxin (R08689, EC 1.17.7.1). Catalysed by (E)-4-hydroxy-3-methylbut-2-enyl-diphosphate synthase: C0216_07060. Alternatively: 1-Hydroxy-2-methyl-2-butenyl 4-diphosphate + H2O + Oxidized flavodoxin <=> 2-C-Methyl-D-erythritol 2,4-cyclodiphosphate + Reduced flavodoxin (R10859, EC 1.17.7.3). Catalysed by (E)-4-hydroxy-3-methylbut-2-enyl-diphosphate synthase: C0216_07060.
Step 7: 1-Hydroxy-2-methyl-2-butenyl 4-diphosphate <=> Isopentenyl diphosphate. 1-Hydroxy-2-methyl-2-butenyl 4-diphosphate + 2 Reduced ferredoxin + 2 H+ <=> Isopentenyl diphosphate + 2 Oxidized ferredoxin + H2O (R05884, EC 1.17.7.4). Catalysed by 4-hydroxy-3-methylbut-2-en-1-yl diphosphate reductase: C0216_04360.
Step 8: Isopentenyl diphosphate <=> Dimethylallyl diphosphate (R01123, EC 5.3.3.2). Catalysed by isopentenyl-diphosphate Delta-isomerase: C0216_10680.

Type II polyketide backbone biosynthesis, acyl-CoA + malonyl-CoA => polyketide (module M00778, complete in this genome)
Step 1: Malonyl-CoA <=> 3,5,7,9,11,13,15-Heptaoxo-hexadecanoyl-[acp]. 8 Malonyl-CoA + Acyl-carrier protein <=> 3,5,7,9,11,13,15-Heptaoxo-hexadecanoyl-[acp] + 8 CO2 + 8 CoA (R09258, EC 2.3.1.-). Catalysed by minimal PKS ketosynthase (KS/KS alpha): C0216_31850; minimal PKS chain-length factor (CLF/KS beta): C0216_31855; minimal PKS acyl carrier protein: C0216_31860.
Step 2: 3,5,7,9,11,13,15-Heptaoxo-hexadecanoyl-[acp] <=> 7,9,12-Octaketide intermediate 1 (R09259). Catalysed by minimal PKS ketosynthase (KS/KS alpha): C0216_31850; minimal PKS chain-length factor (CLF/KS beta): C0216_31855; minimal PKS acyl carrier protein: C0216_31860.
Step 3: 7,9,12-Octaketide intermediate 1 <=> 7,9,12-Octaketide intermediate 2. 7,9,12-Octaketide intermediate 1 + NADPH + H+ <=> 7,9,12-Octaketide intermediate 2 + NADP+ (R09262, EC 1.1.1.-). Catalysed by ketoreductase: C0216_31880.
Step 4: 7,9,12-Octaketide intermediate 2 <=> 7,9,12-Octaketide intermediate 3. 7,9,12-Octaketide intermediate 2 <=> 7,9,12-Octaketide intermediate 3 + 2 H2O (R09265, EC 4.2.1.-). Catalysed by aromatase: C0216_31885, C0216_31890.
Step 5: 7,9,12-Octaketide intermediate 3 <=> Octaketide bicyclic intermediate. 7,9,12-Octaketide intermediate 3 <=> Octaketide bicyclic intermediate + H2O (R09305, EC 4.-.-.-). Catalysed by cyclase: C0216_21835, C0216_32045.
Step 6: From the substrate of step 1: Malonamoyl-[acyl-carrier protein] + Malonyl-CoA <=> 18-Carbamoyl-3,5,7,9,11,13,15,17-octaoxooctadecanoyl-[acp]. Malonamoyl-[acyl-carrier protein] + 8 Malonyl-CoA <=> 18-Carbamoyl-3,5,7,9,11,13,15,17-octaoxooctadecanoyl-[acp] + 8 CO2 + 8 CoA (R11516, EC 2.3.1.260). Catalysed by minimal PKS ketosynthase (KS/KS alpha): C0216_31850; minimal PKS chain-length factor (CLF/KS beta): C0216_31855; minimal PKS acyl carrier protein: C0216_31860.
Step 7: 18-Carbamoyl-3,5,7,9,11,13,15,17-octaoxooctadecanoyl-[acp] <=> C-9 Reduced nonaketamide. 18-Carbamoyl-3,5,7,9,11,13,15,17-octaoxooctadecanoyl-[acp] + NADPH + H+ <=> C-9 Reduced nonaketamide + NADP+ (R06642, EC 1.1.1.-). Catalysed by ketoreductase: C0216_31880.
Step 8: C-9 Reduced nonaketamide <=> Nonaketamide monocyclic intermediate. Reaction R09187. No gene is listed for this step.
Step 9: Nonaketamide monocyclic intermediate <=> Nonaketamide tricyclic intermediate. Reaction R09188. No gene is listed for this step.
Step 10: From the substrate of step 6: Malonyl-CoA <=> 3,5,7,9,11,13,15,17,19-Nonaoxo-eicosanoyl-[acp]. 10 Malonyl-CoA + Acyl-carrier protein <=> 3,5,7,9,11,13,15,17,19-Nonaoxo-eicosanoyl-[acp] + 10 CO2 + 10 CoA (R06643, EC 2.3.1.235, 2.3.1.-). Catalysed by minimal PKS ketosynthase (KS/KS alpha): C0216_31850; minimal PKS chain-length factor (CLF/KS beta): C0216_31855; minimal PKS acyl carrier protein: C0216_31860.
Step 11: 3,5,7,9,11,13,15,17,19-Nonaoxo-eicosanoyl-[acp] => 7,9,12-Decaketide intermediate 1. Reaction R09260. No gene is listed for this step.
Step 12: 7,9,12-Decaketide intermediate 1 <=> 7,9,12-Decaketide intermediate 2. 7,9,12-Decaketide intermediate 1 + NADPH + H+ <=> 7,9,12-Decaketide intermediate 2 + NADP+ (R09263, EC 1.1.1.-). Catalysed by ketoreductase: C0216_31880.
Step 13: 7,9,12-Decaketide intermediate 2 <=> 7,9,12-Decaketide intermediate 3. Reaction R09266. No gene is listed for this step.
Step 14: 7,9,12-Decaketide intermediate 3 <=> Deoxynogalonate. Reaction R09325. No gene is listed for this step.
Step 15: From the product of step 10: 3,5,7,9,11,13,15,17,19-Nonaoxo-eicosanoyl-[acp] <=> 7,12-Decaketide intermediate 1. Reaction R09268. No gene is listed for this step.
Step 16: 7,12-Decaketide intermediate 1 <=> Decaketide tricyclic intermediate. Reaction R09350. No gene is listed for this step.
Step 17: From the product of step 10: 3,5,7,9,11,13,15,17,19-Nonaoxo-eicosanoyl-[acp] <=> 9,14-Decaketide intermediate 1. Reaction R09269. No gene is listed for this step.

Siroheme biosynthesis, glutamyl-tRNA => siroheme (module M00846, complete in this genome)
Step 1: L-Glutamyl-tRNA(Glu) <=> (S)-4-Amino-5-oxopentanoate. L-Glutamyl-tRNA(Glu) + NADPH + H+ <=> (S)-4-Amino-5-oxopentanoate + tRNA(Glu) + NADP+ (R04109, EC 1.2.1.70). Catalysed by glutamyl-tRNA reductase: C0216_02145.
Step 2: (S)-4-Amino-5-oxopentanoate <=> 5-Aminolevulinate. 5-Aminolevulinate <=> (S)-4-Amino-5-oxopentanoate (R02272, EC 5.4.3.8). Catalysed by glutamate-1-semialdehyde 2,1-aminomutase: hemL (C0216_02265).
Step 3: 5-Aminolevulinate <=> Porphobilinogen. 2 5-Aminolevulinate <=> Porphobilinogen + 2 H2O (R00036, EC 4.2.1.24). Catalysed by porphobilinogen synthase: C0216_02160.
Step 4: Porphobilinogen <=> Hydroxymethylbilane. 4 Porphobilinogen + H2O <=> Hydroxymethylbilane + 4 Ammonia (R00084, EC 2.5.1.61). Catalysed by hydroxymethylbilane synthase: C0216_02150.
Step 5: Hydroxymethylbilane <=> Uroporphyrinogen III. Hydroxymethylbilane <=> Uroporphyrinogen III + H2O (R03165, EC 4.2.1.75). Catalysed by uroporphyrinogen-III synthase: C0216_26795; uroporphyrinogen III methyltransferase / synthase: C0216_02155.
Step 6: Uroporphyrinogen III <=> Precorrin 2. 2 S-Adenosyl-L-methionine + Uroporphyrinogen III <=> 2 S-Adenosyl-L-homocysteine + Precorrin 2 (R03194, EC 2.1.1.107). Catalysed by uroporphyrin-III C-methyltransferase / precorrin-2 dehydrogenase / sirohydrochlorin ferrochelatase: cobA (C0216_21190); uroporphyrinogen III methyltransferase / synthase: C0216_02155.
Step 7: Precorrin 2 <=> Sirohydrochlorin. Precorrin 2 + NAD+ <=> Sirohydrochlorin + NADH + H+ (R03947, EC 1.3.1.76). Catalysed by uroporphyrin-III C-methyltransferase / precorrin-2 dehydrogenase / sirohydrochlorin ferrochelatase: cobA.
Step 8: Sirohydrochlorin <=> Siroheme. Siroheme + 2 H+ <=> Fe2+ + Sirohydrochlorin (R02864, EC 4.99.1.4). Catalysed by uroporphyrin-III C-methyltransferase / precorrin-2 dehydrogenase / sirohydrochlorin ferrochelatase: cobA.

Glyoxylate cycle (module M00012, complete in this genome)
Step 1: Acetyl-CoA + Oxaloacetate <=> Citrate. Citrate + CoA <=> Acetyl-CoA + H2O + Oxaloacetate (R00351, EC 2.3.3.1). Catalysed by citrate synthase: C0216_07790, C0216_07795, C0216_26045, C0216_28445.
Step 2: Citrate <=> cis-Aconitate. Citrate <=> cis-Aconitate + H2O (R01325, EC 4.2.1.3). Catalysed by aconitate hydratase: acnA (C0216_08850).
Step 3: cis-Aconitate <=> Isocitrate. Isocitrate <=> cis-Aconitate + H2O (R01900, EC 4.2.1.3). Catalysed by aconitate hydratase: acnA.
Step 4: Isocitrate <=> Glyoxylate. Isocitrate <=> Succinate + Glyoxylate (R00479, EC 4.1.3.1). Catalysed by isocitrate/methylisocitrate lyase: C0216_11530.
Step 5: Acetyl-CoA + Glyoxylate <=> (S)-Malate. (S)-Malate + CoA <=> Acetyl-CoA + H2O + Glyoxylate (R00472, EC 2.3.3.9). Catalysed by malate synthase: C0216_09655, C0216_11535.
Step 6: (S)-Malate <=> Oxaloacetate. (S)-Malate + NAD+ <=> Oxaloacetate + NADH + H+ (R00342, EC 1.1.1.37). Catalysed by malate dehydrogenase: C0216_03430.

Threonine biosynthesis, aspartate => homoserine => threonine (module M00018, complete in this genome)
Step 1: L-Aspartate <=> 4-Phospho-L-aspartate. ATP + L-Aspartate <=> ADP + 4-Phospho-L-aspartate (R00480, EC 2.7.2.4). Catalysed by aspartate kinase: C0216_01375.
Step 2: 4-Phospho-L-aspartate <=> L-Aspartate 4-semialdehyde. L-Aspartate 4-semialdehyde + Orthophosphate + NADP+ <=> 4-Phospho-L-aspartate + NADPH + H+ (R02291, EC 1.2.1.11). Catalysed by aspartate-semialdehyde dehydrogenase: C0216_01380, C0216_25800.
Step 3: L-Aspartate 4-semialdehyde <=> L-Homoserine. L-Homoserine + NAD+ <=> L-Aspartate 4-semialdehyde + NADH + H+ (R01773, EC 1.1.1.3). Catalysed by homoserine dehydrogenase: C0216_05595. Alternatively: L-Homoserine + NADP+ <=> L-Aspartate 4-semialdehyde + NADPH + H+ (R01775, EC 1.1.1.3). Catalysed by homoserine dehydrogenase: C0216_05595.
Step 4: L-Homoserine <=> O-Phospho-L-homoserine. ATP + L-Homoserine <=> ADP + O-Phospho-L-homoserine (R01771, EC 2.7.1.39). Catalysed by homoserine kinase: C0216_05605.
Step 5: O-Phospho-L-homoserine <=> L-Threonine. O-Phospho-L-homoserine + H2O <=> L-Threonine + Orthophosphate (R01466, EC 4.2.3.1). Catalysed by threonine synthase: C0216_04420, C0216_05600, C0216_28825.

Lycopene biosynthesis, geranylgeranyl-PP => lycopene (module M00097, complete in this genome)
Step 1: Geranylgeranyl diphosphate <=> Prephytoene diphosphate. 2 Geranylgeranyl diphosphate <=> Diphosphate + Prephytoene diphosphate (R02065, EC 2.5.1.32). Catalysed by 15-cis-phytoene synthase: hpnD (C0216_10730), C0216_13445, C0216_14710.
Step 2: Prephytoene diphosphate <=> 15-cis-Phytoene. Prephytoene diphosphate <=> Diphosphate + 15-cis-Phytoene (R04218, EC 2.5.1.32). Catalysed by 15-cis-phytoene synthase: hpnD, C0216_13445, C0216_14710.
Step 3: 15-cis-Phytoene <=> 15,9'-dicis-Phytofluene. Reaction R09653. No gene is listed for this step.
Step 4: 15,9'-dicis-Phytofluene <=> 9,15,9'-tricis-zeta-Carotene. Reaction R09654. No gene is listed for this step.
Step 5: 9,15,9'-tricis-zeta-Carotene <=> 9,9'-dicis-zeta-Carotene. Reaction R09655. No gene is listed for this step.
Step 6: 9,9'-dicis-zeta-Carotene <=> 7,9,9'-tricis-Neurosporene. Reaction R09656. No gene is listed for this step.
Step 7: 7,9,9'-tricis-Neurosporene <=> 7,9,7',9'-tetracis-Lycopene. Reaction R09658. No gene is listed for this step.
Step 8: 7,9,7',9'-tetracis-Lycopene <=> Lycopene. Reaction R07512. No gene is listed for this step.
Step 9: From the product of step 2: 15-cis-Phytoene <=> all-trans-Phytofluene. 15-cis-Phytoene + Acceptor <=> all-trans-Phytofluene + Reduced acceptor (R09692, EC 1.3.99.28, 1.3.99.29, 1.3.99.31). Catalysed by phytoene desaturase: C0216_14705.
Step 10: all-trans-Phytofluene <=> all-trans-zeta-Carotene. all-trans-Phytofluene + Acceptor <=> all-trans-zeta-Carotene + Reduced acceptor (R04787, EC 1.3.99.28, 1.3.99.29, 1.3.99.31). Catalysed by phytoene desaturase: C0216_14705.
Step 11: all-trans-zeta-Carotene <=> all-trans-Neurosporene. all-trans-zeta-Carotene + Reduced acceptor + Oxygen <=> all-trans-Neurosporene + 2 H2O + Acceptor (R04798, EC 1.3.99.26, 1.3.99.28, 1.3.99.31). Catalysed by phytoene desaturase: C0216_14705.
Step 12: all-trans-Neurosporene <=> Lycopene. all-trans-Neurosporene + Reduced acceptor + Oxygen <=> Lycopene + Acceptor + 2 H2O (R04800, EC 1.3.99.26, 1.3.99.31). Catalysed by phytoene desaturase: C0216_14705.

Ornithine-ammonia cycle (module M00978, complete in this genome)
Step 1: Ammonia <=> L-Glutamine. ATP + L-Glutamate + Ammonia <=> ADP + Orthophosphate + L-Glutamine (R00253, EC 6.3.1.2). Catalysed by glutamine synthetase: C0216_21475, glnA (C0216_23975), C0216_24060, C0216_24310.
Step 2: L-Glutamine <=> Carbamoyl phosphate. 2 ATP + L-Glutamine + HCO3- + H2O <=> 2 ADP + Orthophosphate + L-Glutamate + Carbamoyl phosphate (R00575, EC 6.3.5.5). Catalysed by carbamoyl-phosphate synthase large subunit: carB (C0216_20805); carbamoyl-phosphate synthase small subunit: C0216_20810.
Step 3: Carbamoyl phosphate <=> L-Citrulline. Carbamoyl phosphate + L-Ornithine <=> Orthophosphate + L-Citrulline (R01398, EC 2.1.3.3). Catalysed by ornithine carbamoyltransferase: argF (C0216_08410).
Step 4: L-Citrulline <=> N-(L-Arginino)succinate. ATP + L-Citrulline + L-Aspartate <=> AMP + Diphosphate + N-(L-Arginino)succinate (R01954, EC 6.3.4.5). Catalysed by argininosuccinate synthase: C0216_21285.
Step 5: N-(L-Arginino)succinate <=> L-Arginine. N-(L-Arginino)succinate <=> Fumarate + L-Arginine (R01086, EC 4.3.2.1). Catalysed by argininosuccinate lyase: argH (C0216_21280), C0216_31650.
Step 6: L-Arginine <=> CO2 + Ammonia. L-Arginine + 2 H2O <=> L-Ornithine + CO2 + 2 Ammonia (R13308, EC 3.5.3.27). Catalysed by arginine dihydrolase: C0216_24440.

Pantothenate biosynthesis, valine/L-aspartate => pantothenate (module M00119, complete in this genome)
Step 1: L-Valine <=> 3-Methyl-2-oxobutanoic acid. Reaction R01214 (C0216_06400, C0216_21130), as in step 5 of module M00019.
Step 2: 3-Methyl-2-oxobutanoic acid <=> 2-Dehydropantoate. 5,10-Methylenetetrahydrofolate + 3-Methyl-2-oxobutanoic acid + H2O <=> Tetrahydrofolate + 2-Dehydropantoate (R01226, EC 2.1.2.11). Catalysed by 3-methyl-2-oxobutanoate hydroxymethyltransferase: panB (C0216_24360).
Step 3: 2-Dehydropantoate <=> (R)-Pantoate. (R)-Pantoate + NADP+ <=> 2-Dehydropantoate + NADPH + H+ (R02472, EC 1.1.1.169). Catalysed by 2-dehydropantoate 2-reductase: C0216_09325.
Step 4: New starting compound: L-Aspartate <=> beta-Alanine. L-Aspartate <=> beta-Alanine + CO2 (R00489, EC 4.1.1.11, 4.1.1.15). Catalysed by aspartate 1-decarboxylase: C0216_12405, C0216_31425; glutamate decarboxylase: C0216_13570.
Step 5: (R)-Pantoate + beta-Alanine <=> Pantothenate. ATP + (R)-Pantoate + beta-Alanine <=> AMP + Diphosphate + Pantothenate (R02473, EC 6.3.2.1). Catalysed by pantoate--beta-alanine ligase: C0216_01890.

Deferoxamine biosynthesis, lysine => deferoxamine E/B (module M01053, complete in this genome)
Step 1: L-Lysine <=> Cadaverine. L-Lysine <=> Cadaverine + CO2 (R00462, EC 4.1.1.18). Catalysed by lysine decarboxylase: C0216_26185.
Step 2: Cadaverine => N-Hydroxycadaverine. Cadaverine + FADH2 + Oxygen <=> N-Hydroxycadaverine + FAD + H2O (R13598, EC 1.14.13.-). Catalysed by putrescine/cadaverine/1,3-diaminopropane N-hydroxylase: C0216_23090, C0216_26190.
Step 3: N-Hydroxycadaverine => N1-Hydroxy-N1-succinylcadaverine. N-Hydroxycadaverine + Succinyl-CoA <=> N1-Hydroxy-N1-succinylcadaverine + CoA (R13599, EC 2.3.1.-). Catalysed by hydroxycadaverine acyltransferase: C0216_26195.
Step 4: N1-Hydroxy-N1-succinylcadaverine => Desferrioxamine G1. 3 N1-Hydroxy-N1-succinylcadaverine + ATP <=> Desferrioxamine G1 + Diphosphate + AMP + H2O (R13601, EC 6.3.2.-). Catalysed by desferrioxamine E synthetase: C0216_26200.
Step 5: Desferrioxamine G1 => Desferrioxamine E. Desferrioxamine G1 + ATP <=> Desferrioxamine E + Diphosphate + AMP (R13602, EC 2.3.1.-). Catalysed by desferrioxamine E synthetase: C0216_26200.
Step 6: From the product of step 2: N-Hydroxycadaverine => N-Hydroxy-N-acetylcadaverine. N-Hydroxycadaverine + Acetyl-CoA <=> N-Hydroxy-N-acetylcadaverine + CoA (R13600). Catalysed by hydroxycadaverine acyltransferase: C0216_26195.
Step 7: N-Hydroxy-N-acetylcadaverine + N1-Hydroxy-N1-succinylcadaverine => Deferoxamine. Reaction R13603. No gene is listed for this step.

Leucine biosynthesis, 2-oxoisovalerate => 2-oxoisocaproate (module M00432, complete in this genome)
Step 1: 3-Methyl-2-oxobutanoic acid + Acetyl-CoA <=> alpha-Isopropylmalate. alpha-Isopropylmalate + CoA <=> Acetyl-CoA + 3-Methyl-2-oxobutanoic acid + H2O (R01213, EC 2.3.3.13). Catalysed by 2-isopropylmalate synthase: C0216_06430, leuA (C0216_25195).
Step 2: alpha-Isopropylmalate <=> (2R,3S)-3-Isopropylmalate. alpha-Isopropylmalate <=> 2-Isopropylmaleate + H2O (R03968, EC 4.2.1.33). Catalysed by 3-isopropylmalate/(R)-2-methylmalate dehydratase large subunit: leuC (C0216_06545); 3-isopropylmalate/(R)-2-methylmalate dehydratase small subunit: leuD (C0216_06550). Then: (2R,3S)-3-Isopropylmalate <=> 2-Isopropylmaleate + H2O (R04001, EC 4.2.1.33). Catalysed by 3-isopropylmalate/(R)-2-methylmalate dehydratase large subunit: leuC; 3-isopropylmalate/(R)-2-methylmalate dehydratase small subunit: leuD.
Step 3: (2R,3S)-3-Isopropylmalate => 4-Methyl-2-oxopentanoate. (2R,3S)-3-Isopropylmalate + NAD+ <=> (2S)-2-Isopropyl-3-oxosuccinate + NADH + H+ (R04426, EC 1.1.1.85). Catalysed by 3-isopropylmalate dehydrogenase: C0216_06395. Then: 4-Methyl-2-oxopentanoate + CO2 <=> (2S)-2-Isopropyl-3-oxosuccinate (R01652). Non-enzymatic.

dTDP-L-Rha biosynthesis, Glc-1P => dTDP-L-Rha (module M00793, complete in this genome)
Step 1: D-Glucose 1-phosphate <=> dTDP-glucose. dTTP + D-Glucose 1-phosphate <=> Diphosphate + dTDP-glucose (R02328, EC 2.7.7.24). Catalysed by glucose-1-phosphate thymidylyltransferase: rfbA (C0216_02865).
Step 2: dTDP-glucose <=> dTDP-4-oxo-6-deoxy-D-glucose. dTDP-glucose <=> dTDP-4-oxo-6-deoxy-D-glucose + H2O (R06513, EC 4.2.1.46). Catalysed by dTDP-glucose 4,6-dehydratase: rfbB (C0216_02870).
Step 3: dTDP-4-oxo-6-deoxy-D-glucose <=> dTDP-4-dehydro-beta-L-rhamnose (R06514, EC 5.1.3.13). Catalysed by dTDP-4-dehydrorhamnose 3,5-epimerase: rfbC (C0216_02860).
Step 4: dTDP-4-dehydro-beta-L-rhamnose <=> dTDP-L-rhamnose. dTDP-L-rhamnose + NADP+ <=> dTDP-4-dehydro-beta-L-rhamnose + NADPH + H+ (R02777, EC 1.1.1.133). Catalysed by dTDP-4-dehydrorhamnose reductase: rfbD (C0216_02875).

C10-C20 isoprenoid biosynthesis, bacteria (module M00364, complete in this genome)
Step 1: Dimethylallyl diphosphate + Isopentenyl diphosphate <=> Geranyl diphosphate. Dimethylallyl diphosphate + Isopentenyl diphosphate <=> Diphosphate + Geranyl diphosphate (R01658, EC 2.5.1.1). Catalysed by geranylgeranyl diphosphate synthase, type I: C0216_05200, C0216_10740, C0216_14700.
Step 2: Geranyl diphosphate + Isopentenyl diphosphate <=> trans,trans-Farnesyl diphosphate. Geranyl diphosphate + Isopentenyl diphosphate <=> Diphosphate + trans,trans-Farnesyl diphosphate (R02003, EC 2.5.1.10). Catalysed by geranylgeranyl diphosphate synthase, type I: C0216_05200, C0216_10740, C0216_14700.
Step 3: trans,trans-Farnesyl diphosphate + Isopentenyl diphosphate <=> Geranylgeranyl diphosphate. trans,trans-Farnesyl diphosphate + Isopentenyl diphosphate <=> Diphosphate + Geranylgeranyl diphosphate (R02061, EC 2.5.1.29). Catalysed by geranylgeranyl diphosphate synthase, type I: C0216_05200, C0216_10740, C0216_14700.

Cysteine biosynthesis, serine => cysteine (module M00021, complete in this genome)
Step 1: L-Serine <=> O-Acetyl-L-serine. L-Serine + Acetyl-CoA <=> O-Acetyl-L-serine + CoA (R00586, EC 2.3.1.30). Catalysed by serine O-acetyltransferase: C0216_29545.
Step 2: O-Acetyl-L-serine + Hydrogen sulfide <=> L-Cysteine. O-Acetyl-L-serine + Hydrogen sulfide <=> L-Cysteine + Acetate (R00897, EC 2.5.1.47). Catalysed by cysteine synthase: C0216_18875.

Heme biosynthesis, plants and bacteria, glutamate => heme (module M00121, partly present)
Step 1: L-Glutamate <=> L-Glutamyl-tRNA(Glu). tRNA(Glu) + L-Glutamate + ATP <=> L-Glutamyl-tRNA(Glu) + Diphosphate + AMP (R05578, EC 6.1.1.17). Catalysed by glutamyl-tRNA synthetase: C0216_06505.
Step 2: L-Glutamyl-tRNA(Glu) <=> (S)-4-Amino-5-oxopentanoate. Reaction R04109 (C0216_02145), as in step 1 of module M00846.
Step 3: (S)-4-Amino-5-oxopentanoate <=> 5-Aminolevulinate. Reaction R02272 (hemL), as in step 2 of module M00846.
Step 4: 5-Aminolevulinate <=> Porphobilinogen. Reaction R00036 (C0216_02160), as in step 3 of module M00846.
Step 5: Porphobilinogen <=> Hydroxymethylbilane. Reaction R00084 (C0216_02150), as in step 4 of module M00846.
Step 6: Hydroxymethylbilane <=> Uroporphyrinogen III. Reaction R03165 (C0216_26795, C0216_02155), as in step 5 of module M00846.
Step 7: Uroporphyrinogen III <=> Coproporphyrinogen III. Uroporphyrinogen III <=> Coproporphyrinogen III + 4 CO2 (R03197, EC 4.1.1.37). Catalysed by uroporphyrinogen decarboxylase: C0216_08965.
Step 8: Coproporphyrinogen III <=> Protoporphyrinogen IX. Reaction R03220 or R06895. No gene is listed for this step.
Step 9: Protoporphyrinogen IX <=> Protoporphyrin. Protoporphyrinogen IX + 3 Oxygen <=> Protoporphyrin + 3 Hydrogen peroxide (R03222, EC 1.3.3.4). Catalysed by protoporphyrinogen/coproporphyrinogen III oxidase: hemG (C0216_08980). Alternatively: Protoporphyrinogen IX + 3 Quinone <=> Protoporphyrin + 3 Hydroquinone (R09489, EC 1.3.5.3). Catalysed by menaquinone-dependent protoporphyrinogen oxidase: C0216_12945, C0216_13010.
Step 10: Protoporphyrin <=> Heme. Protoporphyrin + Fe2+ <=> Heme + 2 H+ (R00310, EC 4.98.1.1). Catalysed by protoporphyrin/coproporphyrin ferrochelatase: C0216_07885.

Riboflavin biosynthesis, plants and bacteria, GTP => riboflavin/FMN/FAD (module M00125, partly present)
Step 1: GTP <=> 2,5-Diamino-6-(5-phospho-D-ribosylamino)pyrimidin-4(3H)-one. GTP + 4 H2O <=> Formate + 2,5-Diamino-6-(5-phospho-D-ribosylamino)pyrimidin-4(3H)-one + 2 Orthophosphate (R00425, EC 3.5.4.25). Catalysed by 3,4-dihydroxy 2-butanone 4-phosphate synthase / GTP cyclohydrolase II: C0216_20600.
Step 2: 2,5-Diamino-6-(5-phospho-D-ribosylamino)pyrimidin-4(3H)-one <=> 5-Amino-6-(5'-phosphoribosylamino)uracil. 2,5-Diamino-6-(5-phospho-D-ribosylamino)pyrimidin-4(3H)-one + H2O <=> 5-Amino-6-(5'-phosphoribosylamino)uracil + Ammonia (R03459, EC 3.5.4.26). Catalysed by diaminohydroxyphosphoribosylaminopyrimidine deaminase / 5-amino-6-(5-phosphoribosylamino)uracil reductase: ribD (C0216_20615).
Step 3: 5-Amino-6-(5'-phosphoribosylamino)uracil <=> 5-Amino-6-(5'-phospho-D-ribitylamino)uracil. 5-Amino-6-(5'-phospho-D-ribitylamino)uracil + NADP+ <=> 5-Amino-6-(5'-phosphoribosylamino)uracil + NADPH + H+ (R03458, EC 1.1.1.193). Catalysed by diaminohydroxyphosphoribosylaminopyrimidine deaminase / 5-amino-6-(5-phosphoribosylamino)uracil reductase: ribD.
Step 4: 5-Amino-6-(5'-phospho-D-ribitylamino)uracil <=> 5-Amino-6-(1-D-ribitylamino)uracil. Reaction R07280. No gene is listed for this step.
Step 5: New starting compound: D-Ribulose 5-phosphate <=> L-3,4-Dihydroxybutan-2-one 4-phosphate. D-Ribulose 5-phosphate <=> L-3,4-Dihydroxybutan-2-one 4-phosphate + Formate (R07281, EC 4.1.99.12). Catalysed by 3,4-dihydroxy 2-butanone 4-phosphate synthase / GTP cyclohydrolase II: C0216_20600.
Step 6: 5-Amino-6-(1-D-ribitylamino)uracil + L-3,4-Dihydroxybutan-2-one 4-phosphate <=> 6,7-Dimethyl-8-(D-ribityl)lumazine. 5-Amino-6-(1-D-ribitylamino)uracil + L-3,4-Dihydroxybutan-2-one 4-phosphate <=> 6,7-Dimethyl-8-(D-ribityl)lumazine + 2 H2O + Orthophosphate (R04457, EC 2.5.1.78). Catalysed by 6,7-dimethyl-8-ribityllumazine synthase: C0216_20595.
Step 7: 6,7-Dimethyl-8-(D-ribityl)lumazine <=> Riboflavin. 2 6,7-Dimethyl-8-(D-ribityl)lumazine <=> Riboflavin + 5-Amino-6-(1-D-ribitylamino)uracil (R00066, EC 2.5.1.9). Catalysed by riboflavin synthase: C0216_20610.
Step 8: Riboflavin <=> FMN. ATP + Riboflavin <=> ADP + FMN (R00549, EC 2.7.1.26). Catalysed by riboflavin kinase / FMN adenylyltransferase: C0216_07140.
Step 9: FMN <=> FAD. ATP + FMN <=> Diphosphate + FAD (R00161, EC 2.7.7.2). Catalysed by riboflavin kinase / FMN adenylyltransferase: C0216_07140.

Lysine biosynthesis, DAP aminotransferase pathway, aspartate => lysine (module M00527, partly present)
Step 1: L-Aspartate <=> 4-Phospho-L-aspartate. Reaction R00480 (C0216_01375), as in step 1 of module M00018.
Step 2: 4-Phospho-L-aspartate <=> L-Aspartate 4-semialdehyde. Reaction R02291 (C0216_01380, C0216_25800), as in step 2 of module M00018.
Step 3: L-Aspartate 4-semialdehyde <=> (2S,4S)-4-Hydroxy-2,3,4,5-tetrahydrodipicolinate. L-Aspartate 4-semialdehyde + Pyruvate <=> (2S,4S)-4-Hydroxy-2,3,4,5-tetrahydrodipicolinate + H2O (R10147, EC 4.3.3.7). Catalysed by 4-hydroxy-tetrahydrodipicolinate synthase: C0216_07235, C0216_13455.
Step 4: (2S,4S)-4-Hydroxy-2,3,4,5-tetrahydrodipicolinate <=> 2,3,4,5-Tetrahydrodipicolinate. 2,3,4,5-Tetrahydrodipicolinate + NAD+ + H2O <=> (2S,4S)-4-Hydroxy-2,3,4,5-tetrahydrodipicolinate + NADH + H+ (R04198, EC 1.17.1.8). Catalysed by 4-hydroxy-tetrahydrodipicolinate reductase: C0216_07210. Alternatively: 2,3,4,5-Tetrahydrodipicolinate + NADP+ + H2O <=> (2S,4S)-4-Hydroxy-2,3,4,5-tetrahydrodipicolinate + NADPH + H+ (R04199, EC 1.17.1.8). Catalysed by 4-hydroxy-tetrahydrodipicolinate reductase: C0216_07210.
Step 5: 2,3,4,5-Tetrahydrodipicolinate <=> LL-2,6-Diaminoheptanedioate. Reaction R07613. No gene is listed for this step.
Step 6: LL-2,6-Diaminoheptanedioate <=> meso-2,6-Diaminoheptanedioate (R02735, EC 5.1.1.7). Catalysed by diaminopimelate epimerase: C0216_07455.
Step 7: meso-2,6-Diaminoheptanedioate <=> L-Lysine. meso-2,6-Diaminoheptanedioate <=> L-Lysine + CO2 (R00451, EC 4.1.1.20). Catalysed by diaminopimelate decarboxylase: lysA (C0216_05590), C0216_10120, lysA (C0216_12865), C0216_27255.

Shikimate pathway, phosphoenolpyruvate + erythrose-4P => chorismate (module M00022, partly present)
Step 1: Phosphoenolpyruvate + D-Erythrose 4-phosphate <=> 2-Dehydro-3-deoxy-D-arabino-heptonate 7-phosphate. Phosphoenolpyruvate + D-Erythrose 4-phosphate + H2O <=> 2-Dehydro-3-deoxy-D-arabino-heptonate 7-phosphate + Orthophosphate (R01826, EC 2.5.1.54). Catalysed by 3-deoxy-7-phosphoheptulonate synthase: C0216_00415, C0216_10895, C0216_23625.
Step 2: 2-Dehydro-3-deoxy-D-arabino-heptonate 7-phosphate <=> 3-Dehydroquinate. 2-Dehydro-3-deoxy-D-arabino-heptonate 7-phosphate <=> 3-Dehydroquinate + Orthophosphate (R03083, EC 4.2.3.4). Catalysed by 3-dehydroquinate synthase: C0216_20865.
Step 3: 3-Dehydroquinate <=> 3-Dehydroshikimate. 3-Dehydroquinate <=> 3-Dehydroshikimate + H2O (R03084, EC 4.2.1.10). Catalysed by 3-dehydroquinate dehydratase II: aroQ (C0216_20860).
Step 4: 3-Dehydroshikimate <=> Shikimate. Reaction R02413. No gene is listed for this step.
Step 5: Shikimate <=> Shikimate 3-phosphate. ATP + Shikimate <=> ADP + Shikimate 3-phosphate (R02412, EC 2.7.1.71). Catalysed by shikimate kinase: C0216_20870.
Step 6: Shikimate 3-phosphate <=> 5-O-(1-Carboxyvinyl)-3-phosphoshikimate. Phosphoenolpyruvate + Shikimate 3-phosphate <=> Orthophosphate + 5-O-(1-Carboxyvinyl)-3-phosphoshikimate (R03460, EC 2.5.1.19). Catalysed by 3-phosphoshikimate 1-carboxyvinyltransferase: aroA (C0216_00450), aroA (C0216_04985).
Step 7: 5-O-(1-Carboxyvinyl)-3-phosphoshikimate <=> Chorismate. 5-O-(1-Carboxyvinyl)-3-phosphoshikimate <=> Chorismate + Orthophosphate (R01714, EC 4.2.3.5). Catalysed by chorismate synthase: aroC (C0216_20875).

Tryptophan biosynthesis, chorismate => tryptophan (module M00023, partly present)
Step 1: Chorismate <=> Anthranilate. Chorismate + Ammonia <=> Anthranilate + Pyruvate + H2O (R00985, EC 4.1.3.27). Catalysed by anthranilate synthase component I: C0216_23260. Alternatively: Chorismate + L-Glutamine <=> Anthranilate + Pyruvate + L-Glutamate (R00986, EC 4.1.3.27). Catalysed by anthranilate synthase component I: C0216_23260.
Step 2: Anthranilate <=> N-(5-Phospho-D-ribosyl)anthranilate. N-(5-Phospho-D-ribosyl)anthranilate + Diphosphate <=> Anthranilate + 5-Phospho-alpha-D-ribose 1-diphosphate (R01073, EC 2.4.2.18). Catalysed by anthranilate phosphoribosyltransferase: trpD (C0216_23760).
Step 3: N-(5-Phospho-D-ribosyl)anthranilate <=> 1-(2-Carboxyphenylamino)-1-deoxy-D-ribulose 5-phosphate (R03509, EC 5.3.1.24). Catalysed by phosphoribosylanthranilate isomerase: C0216_28795; phosphoribosyl isomerase A: C0216_23285.
Step 4: 1-(2-Carboxyphenylamino)-1-deoxy-D-ribulose 5-phosphate <=> Indoleglycerol phosphate. 1-(2-Carboxyphenylamino)-1-deoxy-D-ribulose 5-phosphate <=> Indoleglycerol phosphate + CO2 + H2O (R03508, EC 4.1.1.48). Catalysed by indole-3-glycerol phosphate synthase: C0216_23240.
Step 5: Indoleglycerol phosphate <=> L-Tryptophan. L-Serine + Indoleglycerol phosphate <=> L-Tryptophan + D-Glyceraldehyde 3-phosphate + H2O (R02722, EC 4.2.1.20). Catalysed by tryptophan synthase alpha chain: C0216_23225; tryptophan synthase beta chain: trpB (C0216_23230).
